One subsystem of IGROV1_Zielinski_2017_core (PhysiCelldFBA/dfba_sbml_models), a genome-scale metabolic model of Homo sapiens: 6 reactions and 7 genes.
The model file names no subsystems; reactions are grouped by the subsystem or pathway that their identifiers have in BiGG, VMH, KEGG or MetaCyc, so a group may be only a fragment of its pathway.

reaction | equation | compartment | EC | gene rule | PMID
Hydroxymethylglutaryl CoA reductase (ir) | 2 H+ + Hydroxymethylglutaryl-CoA + 2 NADPH → CoA + (R)-Mevalonate + 2 NADP+ | peroxisome | 1.1.1.34 | HMGCR | -
mevalonate kinase (atp) | ATP + (R)-Mevalonate → (R)-5-Phosphomevalonate + ADP + H+ | peroxisome | 2.7.1.36 | MVK | -
phosphomevalonate kinase | (R)-5-Phosphomevalonate + ATP → (R)-5-Diphosphomevalonate + ADP | peroxisome | 2.7.4.2 | PMVK | -
diphosphomevalonate decarboxylase | (R)-5-Diphosphomevalonate + ATP → ADP + CO2 + Isopentenyl diphosphate + Phosphate | peroxisome | 4.1.1.33 | MVD | -
isopentenyl-diphosphate D-isomerase | Isopentenyl diphosphate ⇌ Dimethylallyl diphosphate | peroxisome | 5.3.3.2 | IDI1 or IDI2 | -
lanosterol synthase | (S)-Squalene-2,3-epoxide → Lanosterol | endoplasmic reticulum | 5.4.99.7 | LSS | -

Genes: MVD, HMGCR, IDI1, IDI2, LSS, MVK, PMVK

Subsystem: Steroid biosynthesis